Novobiocin biosynthesis in Burkholderia cenocepacia (strain AU 1054)
Subsystem of Path2Models BMID000000141218, a genome-scale metabolic model of Burkholderia cenocepacia (strain AU 1054). It holds 2 reactions and 6 genes.
The model assigns no subsystems; reactions are grouped by the KEGG pathway of their KEGG reaction, so a group may be only a fragment of its pathway. Arrows are two-way because the pipeline did not curate directions.

- 2-oxoglutarate + L-tyrosine zwitterion ⇌ 3-(4-hydroxyphenyl)pyruvate + L-glutamate in the intracellular. L-tyrosine:2-oxoglutarate aminotransferase (EC 2.6.1.1, 2.6.1.5, 2.6.1.57, 2.6.1.9), encoded by Bcen_2191 or Bcen_2681 or Bcen_4017 or Bcen_5866.
- prephenate + NAD(+) ⇌ NADH(2-) + CO(2) + 3-(4-hydroxyphenyl)pyruvate in the intracellular. Prephenate:NAD+ oxidoreductase(decarboxylating) (EC 1.3.1.12, 1.3.1.43, 1.3.1.52), encoded by Bcen_0565 or MetaCyc_GHKX_581_MONOMER.